Path2Models BMID000000140755: Amino sugar and nucleotide sugar metabolism
Organism: Treponema pallidum subsp. pertenue (strain Samoa D)
13 reactions and 6 genes.
The model assigns no subsystems; reactions are grouped by the KEGG pathway of their KEGG reaction, so a group may be only a fragment of its pathway. Arrows are two-way because the pipeline did not curate directions.

- H(+) + D-mannopyranose 6-phosphate(2-) + ADP <=> D-mannopyranose + ATP in the intracellular. ATP:D-mannose 6-phosphotransferase (EC 2.7.1.1, 2.7.1.7), encoded by TPESAMD_0505. KEGG R01326.
- 2 H(+) + D-mannopyranose 6-phosphate(2-) + Protein histidine <=> D-mannopyranose + Protein N(pi)-phospho-L-histidine in the intracellular. Protein-N(pai)-phosphohistidine:sugar N(pai)-phosphotransferase (EC 2.7.1.69), encoded by TPESAMD_0505. KEGG R02630.
- UDP-N-acetyl-alpha-D-glucosamine(2-) + phosphoenolpyruvate <=> UDP-N-acetyl-3-O-(1-carboxylatovinyl)-alpha-D-glucosamine + phosphate in the intracellular. Phosphoenolpyruvate:UDP-N-acetyl-D-glucosamine 1-carboxyvinyl-transferase (EC 2.5.1.7), encoded by TPESAMD_0029. KEGG R00660.
- H(+) + NADH(2-) + UDP-N-acetyl-3-O-(1-carboxylatovinyl)-alpha-D-glucosamine <=> UDP-N-acetyl-alpha-D-muramate + NAD(+) in the intracellular. UDP-N-acetylmuramate:NADP+ oxidoreductase (EC 1.1.1.158), encoded by TPESAMD_0090. KEGG R03191.
- H(+) + UDP-N-acetyl-3-O-(1-carboxylatovinyl)-alpha-D-glucosamine + NADPH <=> NADP(+) + UDP-N-acetyl-alpha-D-muramate in the intracellular. UDP-N-acetylmuramate:NADP+ oxidoreductase (EC 1.1.1.158), encoded by TPESAMD_0090. KEGG R03192.
- beta-D-fructofuranose 6-phosphate(2-) <=> alpha-D-glucose 6-phosphate(2-) in the intracellular. alpha-D-Glucose 6-phosphate ketol-isomerase (EC 5.3.1.9), encoded by TPESAMD_0475. KEGG R02740.
- alpha-D-glucose 6-phosphate(2-) <=> alpha-D-glucose 1-phosphate(2-) in the intracellular. alpha-D-Glucose 1-phosphate 1,6-phosphomutase (EC 5.4.2.10, 5.4.2.2, 5.4.2.5, 5.4.2.6, 5.4.2.8), encoded by TPESAMD_0642. KEGG R00959.
- H(+) + alpha-D-glucose 6-phosphate(2-) + ADP <=> ATP + alpha-D-glucose in the intracellular. ATP:alpha-D-glucose 6-phosphotransferase (EC 2.7.1.1, 2.7.1.2), encoded by TPESAMD_0505. KEGG R01786.
- an oligophosphate + alpha-D-glucose <=> an oligophosphate + alpha-D-glucose 6-phosphate(2-) in the intracellular. Polyphosphate:D-glucose 6-phosphotransferase (EC 2.7.1.63), encoded by TPESAMD_0505. KEGG R02189.
- H(+) + ADP + beta-D-fructofuranose 6-phosphate(2-) <=> beta-D-fructofuranose + ATP in the intracellular. ATP:D-fructose 6-phosphotransferase (EC 2.7.1.1, 2.7.1.4), encoded by TPESAMD_0505. KEGG R00760, R00867.
- L-glutamine zwitterion + beta-D-fructofuranose 6-phosphate(2-) <=> 2-ammonio-2-deoxy-D-glucopyranose 6-phosphate(1-) + L-glutamate in the intracellular. L-glutamine:D-fructose-6-phosphate isomerase (deaminating) (EC 2.6.1.16), encoded by TPESAMD_0861. KEGG R00768.
- H(+) + 2-ammonio-2-deoxy-D-glucopyranose 6-phosphate(1-) + ADP <=> ATP + 2-ammonio-2-deoxy-D-glucopyranose in the intracellular. ATP:D-glucosamine 6-phosphotransferase (EC 2.7.1.1, 2.7.1.59, 2.7.1.8), encoded by TPESAMD_0505. KEGG R01961.
- H2O + 2-ammonio-2-deoxy-D-glucopyranose 6-phosphate(1-) <=> NH4(+) + beta-D-fructofuranose 6-phosphate(2-) in the intracellular. D-glucosamine-6-phosphate aminohydrolase (ketol isomerizing) (EC 3.5.99.6), encoded by TPESAMD_0861. KEGG R00765.